glycerophospholipid metabolism in an organism or community that the file does not name
Subsystem of Model Exported from COBRA Toolbox (emilpaulitz/PCM), a genome-scale metabolic model of an organism or community that the file does not name. It holds 4 reactions.

- H2O, water [cytosol] + [GP0101] PC(16:0/18:2(9Z,12Z)) [outerChloroplastEnvelopeMembrane] -> Choline [cytosol] + H+, proton [cytosol] + [GP1001] PA(16:0/18:2(9Z,12Z)), eukaryotic [outerChloroplastEnvelopeMembrane]. phospholipase D (EC 3.1.4.4), no gene assigned.
- H2O, water [cytosol] + [GP0101] PC(18:2(9Z,12Z)/18:2(9Z,12Z)) [outerChloroplastEnvelopeMembrane] -> Choline [cytosol] + H+, proton [cytosol] + [GP1001] PA(18:2(9Z,12Z)/18:2(9Z,12Z)) [outerChloroplastEnvelopeMembrane]. phospholipase D (EC 3.1.4.4), no gene assigned.
- NADH + H+, proton + glycerone phosphate -> NAD+ + sn-Glycerol 3-phosphate in the chloroplast. sn-Glycerol-3-phosphate:NAD+ 2-oxidoreductase (EC 1.1.1.8), no gene assigned.
- NADP+ + sn-Glycerol 3-phosphate -> NADPH + H+, proton + glycerone phosphate in the chloroplast. sn-glycerol-3-phosphate:NADP+ 2-oxidoreductase (EC 1.1.1.94), no gene assigned. Evidence and GPR from Uniprot or BRENDA